One subsystem of SRR9274786.asm1 (Gibbons-Lab/2021_microbiome_course_data), a genome-scale metabolic model of an organism or community that the file does not name: 19 reactions and 18 genes.
The model file names no subsystems; reactions are grouped by the subsystem or pathway that their identifiers have in BiGG, VMH, KEGG or MetaCyc, so a group may be only a fragment of its pathway.

- Allantoate + H2O <=> (-)-Ureidoglycolate + Urea in the cytosol. Allantoate amidinohydrolase  reversible (EC 3.5.3.4), no gene assigned.
- N-Formyl-L-glutamate + H2O => Formate + L-Glutamate + H+ in the cytosol. N Formyl L glutamate amidohydrolase, no gene assigned.
- L-Glutamate + 3-(Imidazol-4-yl)-2-oxopropyl phosphate => 2-Oxoglutarate + L-Histidinol phosphate in the cytosol. Histidinol-phosphate transaminase (EC 2.6.1.9), encoded by k141_397_12 or k141_431_5 or k141_68_38 or (k141_378_12 and k141_403_7) or (k141_378_12 and k141_68_38).
- H2O + L-Histidinol phosphate => L-Histidinol + Phosphate in the cytosol. Histidinol-phosphatase (EC 3.1.3.15), encoded by k141_103_2 or k141_431_4.
- H2O + L-Histidinol + 2 Nicotinamide adenine dinucleotide => 3 H+ + L-Histidine + 2 Nicotinamide adenine dinucleotide - reduced in the cytosol. Histidinol dehydrogenase, cytosol (EC 1.1.1.23), encoded by k141_431_6.
- L-Histidine => Ammonium + Urocanate in the cytosol. Histidase r (EC 4.3.1.3), encoded by k141_335_14.
- H2O + Urocanate => 4-Imidazolone-5-propanoate in the cytosol. Urocanase (EC 4.2.1.49), encoded by k141_335_18.
- 4-Imidazolone-5-propanoate + H2O => N-Formimidoyl-L-glutamate in the cytosol. Imidazolonepropionase (EC 3.5.2.7), encoded by k141_335_16.
- N-Formimidoyl-L-glutamate + 5,6,7,8-Tetrahydrofolate => 5-Formiminotetrahydrofolate + L-Glutamate in the cytosol. Formimidoyltransferase cyclodeaminase (EC 2.1.2.5, 4.3.1.4), encoded by k141_335_17.
- H2O + L-Histidinol + 2 Nicotinamide adenine dinucleotide => 3 H+ + L-Histidine + 2 Nicotinamide adenine dinucleotide - reduced in the cytosol. Histidinol dehydrogenase (EC 1.1.1.23), encoded by k141_431_6.
- L-Histidinol + Nicotinamide adenine dinucleotide <=> H+ + L-histidinal + Nicotinamide adenine dinucleotide - reduced in the cytosol. Histidinol dehydrogenase step (Histidinal forming), encoded by k141_431_6.
- H2O + L-histidinal + Nicotinamide adenine dinucleotide => 2 H+ + L-Histidine + Nicotinamide adenine dinucleotide - reduced in the cytosol. Histidinol dehydrogenase (histidine forming), encoded by k141_431_6.
- ATP + Alpha-D-Ribose 5-phosphate <=> AMP + H+ + 5-Phospho-alpha-D-ribose 1-diphosphate in the cytosol. Phosphoribosylpyrophosphate synthetase (EC 2.7.6.1), encoded by k141_344_2.
- ATP + 5-Phospho-alpha-D-ribose 1-diphosphate => Diphosphate + 1-(5-Phosphoribosyl)-ATP in the cytosol. ATP phosphoribosyltransferase (EC 2.4.2.17), encoded by k141_431_7.
- H2O + 1-(5-Phosphoribosyl)-ATP => H+ + Diphosphate + 1-(5-Phosphoribosyl)-AMP in the cytosol. Phosphoribosyl-ATP pyrophosphatase (EC 3.6.1.31), encoded by k141_288_10 or k141_378_15 or k141_431_6.
- H2O + 1-(5-Phosphoribosyl)-AMP => 1-(5-Phosphoribosyl)-5-[(5-phosphoribosylamino)methylideneamino]imidazole-4-carboxamide in the cytosol. Phosphoribosyl-AMP cyclohydrolase (EC 3.5.4.19), encoded by k141_378_15 or k141_431_6.
- 1-(5-Phosphoribosyl)-5-[(5-phosphoribosylamino)methylideneamino]imidazole-4-carboxamide <=> 5-[(5-phospho-1-deoxyribulos-1-ylamino)methylideneamino]-1-(5-phosphoribosyl)imidazole-4-carboxamide in the cytosol. 1-(5-phosphoribosyl)-5-[(5-phosphoribosylamino)methylideneamino)imidazole-4-carboxamide isomerase (EC 5.3.1.16), encoded by k141_378_13.
- L-Glutamine + 5-[(5-phospho-1-deoxyribulos-1-ylamino)methylideneamino]-1-(5-phosphoribosyl)imidazole-4-carboxamide => 5-Amino-1-(5-Phospho-D-ribosyl)imidazole-4-carboxamide + D-erythro-1-(Imidazol-4-yl)glycerol 3-phosphate + L-Glutamate + H+ in the cytosol. Imidazole-glycerol-3-phosphate synthase (EC 2.4.2.-, 4.1.3.-), encoded by k141_378_12 or k141_378_14 or (k141_378_12 and k141_378_14).
- D-erythro-1-(Imidazol-4-yl)glycerol 3-phosphate => H2O + 3-(Imidazol-4-yl)-2-oxopropyl phosphate in the cytosol. Imidazoleglycerol-phosphate dehydratase (EC 4.2.1.19), encoded by k141_431_4.

Genes: k141_431_7, k141_335_17, k141_431_6, k141_335_14, k141_103_2, k141_431_4, k141_397_12, k141_431_5, k141_68_38, k141_378_12, k141_403_7, k141_378_14, k141_335_16, k141_378_15, k141_288_10, k141_378_13, k141_344_2, k141_335_18

Subsystem: Histidine metabolism